Pathway: Nitrogen metabolism - Sphingomonas sp. CL5.1
KEGG pathway spcl00910
Organism: Sphingomonas sp. CL5.1 (Prokaryotes > Bacteria > Alphaproteobacteria > Sphingomonas)
Genes are placed on KEGG's reference pathway by orthology. The organism may not use every step.
Class: Metabolism > Energy metabolism

[Reactions]
- Nitric oxide => Nitrous oxide. 2 Nitric oxide + 2 Ferrocytochrome c + 2 H+ <=> Nitrous oxide + 2 Ferricytochrome c + H2O (R00294, EC 1.7.2.5). Catalysed by nitric oxide reductase subunit B: F9288_08455.
- Ammonia => L-Glutamine. ATP + L-Glutamate + Ammonia <=> ADP + Orthophosphate + L-Glutamine (R00253, EC 6.3.1.2). Catalysed by glutamine synthetase: glnA (F9288_07585).
- L-Glutamate <=> Ammonia. L-Glutamate + NAD+ + H2O <=> 2-Oxoglutarate + Ammonia + NADH + H+ (R00243, EC 1.4.1.2). Catalysed by glutamate dehydrogenase: F9288_01730.
- L-Glutamate <=> Ammonia. L-Glutamate + NADP+ + H2O <=> 2-Oxoglutarate + Ammonia + NADPH + H+ (R00248, EC 1.4.1.13). Catalysed by glutamate synthase (NADPH) large chain: gltB (F9288_05855); glutamate synthase (NADPH) small chain: F9288_05865.
- L-Glutamine => L-Glutamate. 2 L-Glutamate + NADP+ <=> L-Glutamine + 2-Oxoglutarate + NADPH + H+ (R00114, EC 1.4.1.13). Catalysed by glutamate synthase (NADPH) large chain: gltB; glutamate synthase (NADPH) small chain: F9288_05865.
- CO2 => HCO3-. HCO3- + H+ <=> CO2 + H2O (R10092, EC 4.2.1.1). Catalysed by carbonic anhydrase: F9288_04015, F9288_14870.
- 2-Nitropropane => Nitrite. Ethylnitronate + Oxygen + Reduced FMN <=> Acetaldehyde + Nitrite + FMN + H2O (R00025, EC 1.13.12.16). Catalysed by nitronate monooxygenase: F9288_02695, F9288_11300, F9288_11805, F9288_12270.
- Nitrile => Ammonia. Nitrile + 2 H2O <=> Carboxylate + Ammonia (R00540, EC 3.5.5.1). Catalysed by nitrilase: F9288_11070, F9288_17155.
